GCF_020709455.1 (pascalaldo/bigg_models_data): Lipid Metabolism
Organism: an organism or community that the file does not name
3 reactions and 3 genes.
The model file names no subsystems; reactions are grouped by the subsystem or pathway that their identifiers have in BiGG, VMH, KEGG or MetaCyc, so a group may be only a fragment of its pathway.

1. Glycerate kinase
   ATP + (R)-Glycerate => 3-Phospho-D-glycerate + ADP + H+  (cytosol)
   Genes: CLOINNGCF_020709455_14615

2. Glycerol kinase (reversible)
   ATP + Glycerol => ADP + Glycerol 3-phosphate + H+  (cytosol)
   Genes: CLOINNGCF_020709455_03805

3. NAD diphosphatase, peroxisomal
   H2O + NAD+ <=> AMP + NMN + 2 H+  (cytosol)
   Genes: CLOINNGCF_020709455_08400

Genes: CLOINNGCF_020709455_14615, CLOINNGCF_020709455_03805, CLOINNGCF_020709455_08400